Benzoate degradation in Psychrobacter cryohalolentis
Subsystem of Psychrobacter_cryohalolentis_S24_bc20_testmultiplegenomes (TheMEMOLab/SalmonMicrobialGenomeAtlas_SMGA), a genome-scale metabolic model of Psychrobacter cryohalolentis. It holds 10 reactions and 27 genes.

reaction | equation | compartment | EC | gene rule | PMID
2-Oxo-2,5-dihydrofuran-5-acetate delta3-delat2-isomerase | Muconolactone <-> 5-Oxo-4,5-dihydrofuran-2-acetate | cytosol | - | Psychrobacter_cryohalolentis_S24_bc20__testmultiplegenomes.RAST.CDS.1050 or Psychrobacter_cryohalolentis_S24_bc20__testmultiplegenomes.RAST.CDS.1399 | -
3-oxoadipate enol-lactone hydrolase | 5-Oxo-4,5-dihydrofuran-2-acetate + H2O -> 3-Oxoadipate + H+ | cytosol | 3.1.1.24 | Psychrobacter_cryohalolentis_S24_bc20__testmultiplegenomes.RAST.CDS.823 or Psychrobacter_cryohalolentis_S24_bc20__testmultiplegenomes.RAST.CDS.1388 or Psychrobacter_cryohalolentis_S24_bc20__testmultiplegenomes.RAST.CDS.1040 | -
3-oxoadipate CoA-transferase | 3-Oxoadipate + Succinyl-CoA -> 3-Oxoadipyl-CoA + Succinate | cytosol | 2.8.3.6 | Psychrobacter_cryohalolentis_S24_bc20__testmultiplegenomes.RAST.CDS.1736 or Psychrobacter_cryohalolentis_S24_bc20__testmultiplegenomes.RAST.CDS.1737 or (Psychrobacter_cryohalolentis_S24_bc20__testmultiplegenomes.RAST.CDS.1391 or Psychrobacter_cryohalolentis_S24_bc20__testmultiplegenomes.RAST.CDS.1043) or (Psychrobacter_cryohalolentis_S24_bc20__testmultiplegenomes.RAST.CDS.1042 or Psychrobacter_cryohalolentis_S24_bc20__testmultiplegenomes.RAST.CDS.1390) | -
3-oxoadipyl-CoA thiolase | CoA + 3-Oxoadipyl-CoA -> Acetyl-CoA + Succinyl-CoA | cytosol | 2.3.1.16, 2.3.1.174 | Psychrobacter_cryohalolentis_S24_bc20__testmultiplegenomes.RAST.CDS.1389 or Psychrobacter_cryohalolentis_S24_bc20__testmultiplegenomes.RAST.CDS.1362 or Psychrobacter_cryohalolentis_S24_bc20__testmultiplegenomes.RAST.CDS.1041 | -
benzoate 1,2-dioxygenase | benzoate + H+ + NADH + O2 -> cis-1,2-dihydroxycyclohexa-3,5-diene-1-carboxylate + NAD+ | cytosol | 1.14.12.10 | (Psychrobacter_cryohalolentis_S24_bc20__testmultiplegenomes.RAST.CDS.1396 or Psychrobacter_cryohalolentis_S24_bc20__testmultiplegenomes.RAST.CDS.1047) or (Psychrobacter_cryohalolentis_S24_bc20__testmultiplegenomes.RAST.CDS.1048 or Psychrobacter_cryohalolentis_S24_bc20__testmultiplegenomes.RAST.CDS.1397) or (Psychrobacter_cryohalolentis_S24_bc20__testmultiplegenomes.RAST.CDS.1046 or Psychrobacter_cryohalolentis_S24_bc20__testmultiplegenomes.RAST.CDS.1395) | -
1,2-dihydrodihydroxybenzoate dehydrogenase | cis-1,2-dihydroxycyclohexa-3,5-diene-1-carboxylate + NAD+ -> Catechol + CO2 + H+ + NADH | cytosol | 1.3.1.25 | Psychrobacter_cryohalolentis_S24_bc20__testmultiplegenomes.RAST.CDS.1045 or Psychrobacter_cryohalolentis_S24_bc20__testmultiplegenomes.RAST.CDS.1394 | -
catechol 1,2-dioxygenase | Catechol + O2 -> cis,cis-Muconate + H+ | cytosol | 1.13.11.1 | Psychrobacter_cryohalolentis_S24_bc20__testmultiplegenomes.RAST.CDS.1398 or Psychrobacter_cryohalolentis_S24_bc20__testmultiplegenomes.RAST.CDS.1049 | -
muconate cycloisomerase | cis,cis-Muconate + H+ <-> mucolactone | cytosol | 5.5.1.1 | Psychrobacter_cryohalolentis_S24_bc20__testmultiplegenomes.RAST.CDS.1051 or Psychrobacter_cryohalolentis_S24_bc20__testmultiplegenomes.RAST.CDS.1400 | -
Benzoate 1,2-dioxygenase, NADP | benzoate + H+ + NADPH + O2 -> cis-1,2-dihydroxycyclohexa-3,5-diene-1-carboxylate + NADP+ | cytosol | - | (Psychrobacter_cryohalolentis_S24_bc20__testmultiplegenomes.RAST.CDS.1396 or Psychrobacter_cryohalolentis_S24_bc20__testmultiplegenomes.RAST.CDS.1047) or (Psychrobacter_cryohalolentis_S24_bc20__testmultiplegenomes.RAST.CDS.1397 or Psychrobacter_cryohalolentis_S24_bc20__testmultiplegenomes.RAST.CDS.1048) | -
4-carboxymuconolactone decarboxylase | 2-Carboxy-2,5-dihydro-5-oxofuran-2-acetate + H+ -> 5-Oxo-4,5-dihydrofuran-2-acetate + CO2 | cytosol | 4.1.1.44 | Psychrobacter_cryohalolentis_S24_bc20__testmultiplegenomes.RAST.CDS.817 | -